Arginine and proline metabolism in an organism or community that the file does not name
Subsystem of Scybalousia_sp900543675_corn_gapFilled_adapted (ParkinsonLab/Chicken_microbiome), a genome-scale metabolic model of an organism or community that the file does not name. It holds 3 reactions.
The model file names no subsystems; reactions are grouped by the subsystem or pathway that their identifiers have in BiGG, VMH, KEGG or MetaCyc, so a group may be only a fragment of its pathway.

1. L-ornithine carboxy-lyase (putrescine-forming), EC 4.1.1.17
   H+ + Ornithine => CO2 + Putrescine  (cytosol)

2. carboxyspermidine:NADP+ oxidoreductase, EC 1.5.1.-, 1.5.1.43
   H+ + NADPH + Putrescine + L-Aspartate4-semialdehyde <=> H2O + NADP + (2S)-2-amino-5-[(3-aminopropyl)amino]pentanoate  (cytosol)

3. carboxyspermidine carboxy-lyase (spermidine-forming), EC 4.1.1.-, 4.1.1.96
   H+ + (2S)-2-amino-5-[(3-aminopropyl)amino]pentanoate => CO2 + Spermidine  (cytosol)